Teichoic acid biosynthesis - Pectobacterium atrosepticum SCRI1043
KEGG pathway eca00552
Organism: Pectobacterium atrosepticum SCRI1043 (Prokaryotes > Bacteria > Enterobacteria > Pectobacterium)
Projected from a reference pathway through KEGG orthologs, so not all of it need apply to this organism.
Class: Metabolism > Glycan biosynthesis and metabolism

Teichoic acids (TAs) are a class of cell surface glycopolymers found in the cell wall of Gram-positive bacteria. They are anionic polymers consisting of glycerol phosphate (GroP) or ribitol phosphate (RboP) repeat units linked by phosphodiester bonds. There are two types of teichoic acids: wall teichoic acid (WTA), which is attached to peptidoglycan by a disaccharide linkage unit, and lipoteichoic acid (LTA), which is attached to the plasma membrane by the Glc-DAG anchor. The repat units of both WTA and LTA may further be modified by glycosyl residues and/or D-alanine esters, generating structural variations.

## Reactions
di-trans,poly-cis-Undecaprenyl diphosphate => di-trans,poly-cis-Undecaprenyl phosphate. di-trans,poly-cis-Undecaprenyl diphosphate + H2O <=> di-trans,poly-cis-Undecaprenyl phosphate + Orthophosphate (R05627, EC 3.6.1.27). Catalysed by undecaprenyl-diphosphatase: bacA (ECA3589).
D-Alanine + (DAG)1 (Glc)2 (GlcNAc)1 (Gro)2 (*)1 (P)2 => (Ala)1 (DAG)1 (Glc)2 (GlcNAc)1 (Gro)2 (*)1 (P)2. ATP + D-Alanine + G13185 <=> AMP + Diphosphate + G13186 (R12812, EC 6.1.1.13). Catalysed by D-alanine--poly(phosphoribitol) ligase subunit 1: dltA (ECA3128); membrane protein involved in D-alanine export: dltB (ECA3129); D-alanine transfer protein: dltD (ECA3130); D-alanine--poly(phosphoribitol) ligase subunit 2: ECA3127.
D-Alanine + (DAG)1 (Gal)2 (Glc)1 (Gro)2 (*)1 (P)2 => (Ala)1 (DAG)1 (Gal)2 (Glc)1 (Gro)2 (*)1 (P)2. ATP + D-Alanine + G13192 <=> AMP + Diphosphate + G13193 (R12904, EC 6.1.1.13). Catalysed by D-alanine--poly(phosphoribitol) ligase subunit 1: dltA; membrane protein involved in D-alanine export: dltB; D-alanine transfer protein: dltD; D-alanine--poly(phosphoribitol) ligase subunit 2: ECA3127.
UDP-N-acetyl-D-glucosamine + di-trans,poly-cis-Undecaprenyl phosphate => N-Acetyl-alpha-D-glucosaminyl-diphospho-ditrans,octacis-undecaprenol. UDP-N-acetyl-D-glucosamine + di-trans,poly-cis-Undecaprenyl phosphate <=> N-Acetyl-alpha-D-glucosaminyl-diphospho-ditrans,octacis-undecaprenol + UMP (R12859, EC 2.7.8.33). Catalysed by UDP-GlcNAc:undecaprenyl-phosphate/decaprenyl-phosphate GlcNAc-1-phosphate transferase: ECA1416, wecA (ECA4210).
D-Alanine + alpha-Glycosylated WTA => (Ala)1 (Glc)1 (GlcNAc)1 (Gro)2 (ManNAc)1 (*)1 (P)2 (PP-Und)1. ATP + D-Alanine + alpha-Glycosylated WTA <=> AMP + Diphosphate + G13180 (R12863, EC 6.1.1.13). Catalysed by D-alanine--poly(phosphoribitol) ligase subunit 1: dltA; membrane protein involved in D-alanine export: dltB; D-alanine transfer protein: dltD; D-alanine--poly(phosphoribitol) ligase subunit 2: ECA3127.
D-Alanine + beta-Glycosylated WTA => (Ala)1 (Glc)1 (GlcNAc)1 (Gro)1 (ManNAc)1 (Rib-ol)2 (*)1 (P)3 (PP-Und)1. ATP + D-Alanine + beta-Glycosylated WTA <=> AMP + Diphosphate + G13171 (R12867, EC 6.1.1.13). Catalysed by D-alanine--poly(phosphoribitol) ligase subunit 1: dltA; membrane protein involved in D-alanine export: dltB; D-alanine transfer protein: dltD; D-alanine--poly(phosphoribitol) ligase subunit 2: ECA3127.
D-Alanine + alpha-O-GlcNAcylated WTA => (Ala)1 (GlcNAc)2 (Gro)2 (ManNAc)1 (Rib-ol)1 (*)1 (P)3 (PP-Und)1. ATP + D-Alanine + alpha-O-GlcNAcylated WTA <=> AMP + Diphosphate + G13175 (R12871, EC 6.1.1.13). Catalysed by D-alanine--poly(phosphoribitol) ligase subunit 1: dltA; membrane protein involved in D-alanine export: dltB; D-alanine transfer protein: dltD; D-alanine--poly(phosphoribitol) ligase subunit 2: ECA3127.
D-Alanine + beta-O-GlcNAcylated WTA => (Ala)1 (GlcNAc)2 (Gro)2 (ManNAc)1 (Rib-ol)1 (*)1 (P)3 (PP-Und)1. ATP + D-Alanine + beta-O-GlcNAcylated WTA <=> AMP + Diphosphate + G13177 (R12873, EC 6.1.1.13). Catalysed by D-alanine--poly(phosphoribitol) ligase subunit 1: dltA; membrane protein involved in D-alanine export: dltB; D-alanine transfer protein: dltD; D-alanine--poly(phosphoribitol) ligase subunit 2: ECA3127.
D-Alanine + (GlcNAc)2 (Gro)2 (ManNAc)1 (Rib-ol)1 (*)1 (P)3 (PP-Und)1 => (Ala)1 (GlcNAc)2 (Gro)2 (ManNAc)1 (Rib-ol)1 (*)1 (P)3 (PP-Und)1. ATP + D-Alanine + G13178 <=> AMP + Diphosphate + G13179 (R12875, EC 6.1.1.13). Catalysed by D-alanine--poly(phosphoribitol) ligase subunit 1: dltA; membrane protein involved in D-alanine export: dltB; D-alanine transfer protein: dltD; D-alanine--poly(phosphoribitol) ligase subunit 2: ECA3127.
